# Metabolic pathways - Camponotus floridanus (Florida carpenter ant) (part 5 of 9)
KEGG pathway cfo01100
Organism: Camponotus floridanus (Florida carpenter ant) (Eukaryotes > Animals > Insects > Hymenoptera)
Genes are placed on KEGG's reference pathway by orthology. The organism may not use every step.

[NAD biosynthesis, tryptophan => quinolinate => NAD (module M00912, partly present)]
6. 2-Amino-3-carboxymuconate semialdehyde <=> Quinolinate. Quinolinate + H2O <=> 2-Amino-3-carboxymuconate semialdehyde (R04293). Non-enzymatic.
7. Quinolinate <=> Nicotinate D-ribonucleotide. Reaction R03348. No gene is listed for this step.
8. Nicotinate D-ribonucleotide <=> Deamino-NAD+. ATP + Nicotinate D-ribonucleotide <=> Diphosphate + Deamino-NAD+ (R03005, EC 2.7.7.1, 2.7.7.18). Catalysed by nicotinamide mononucleotide adenylyltransferase: Nmnat (105250447).
9. Deamino-NAD+ <=> NAD+. ATP + Deamino-NAD+ + L-Glutamine + H2O <=> AMP + Diphosphate + NAD+ + L-Glutamate (R00257, EC 6.3.5.1). Catalysed by NAD+ synthase (glutamine-hydrolysing): Nadsyn (105258363).

[Keratan sulfate degradation (module M00079, partly present)]
1. Keratan sulfate <=> (Gal)2 (GlcNAc)2 (S)3. Reaction R07805. No gene is listed for this step.
2. (Gal)2 (GlcNAc)2 (S)3 <=> (Gal)2 (GlcNAc)2 (S)2. Reaction R07806. No gene is listed for this step.
3. (Gal)2 (GlcNAc)2 (S)2 <=> (Gal)1 (GlcNAc)2 (S)2. G01977 + H2O <=> G13073 + D-Galactose (R07807, EC 3.2.1.23). Catalysed by beta-galactosidase: 105258784.
4. (Gal)1 (GlcNAc)2 (S)2 <=> (Gal)1 (GlcNAc)2 (S)1. G13073 + H2O <=> G13074 + Sulfate (R07808, EC 3.1.6.14). Catalysed by N-acetylglucosamine-6-sulfatase: 105254293.
5. (Gal)1 (GlcNAc)2 (S)1 <=> (Gal)1 (GlcNAc)1 (S)1. G13074 + H2O <=> G01391 + N-Acetyl-D-glucosamine (R07809, EC 3.2.1.52). Catalysed by hexosaminidase: Hexo1 (105250745), 105255235.
Alternative to steps 4-5: (Gal)1 (GlcNAc)2 (S)2 <=> (Gal)1 (GlcNAc)1 (S)1. G13073 + H2O <=> G01391 + N-Acetyl-D-glucosamine 6-sulfate (R07810, EC 3.2.1.52). Catalysed by hexosaminidase: Hexo1, 105255235.

[Lipoic acid biosynthesis, plants and bacteria, octanoyl-ACP => dihydrolipoyl-E2/H (module M00881, partly present)]
1. Octanoyl-[acp] <=> [Lipoyl-carrier protein E2]-N6-octanoyl-L-lysine. Octanoyl-[acp] + Lipoyl-carrier protein E2 <=> [Lipoyl-carrier protein E2]-N6-octanoyl-L-lysine + Acyl-carrier protein (R12427, EC 2.3.1.181). Catalysed by lipoyltransferase 1: Lipt1.
2. [Lipoyl-carrier protein E2]-N6-octanoyl-L-lysine <=> Enzyme N6-(dihydrolipoyl)lysine. [Lipoyl-carrier protein E2]-N6-octanoyl-L-lysine + [Fe-S] cluster scaffold protein carrying a [4Fe-4S]2+ cluster + 2 S-Adenosyl-L-methionine + 2 Reduced [2Fe-2S] ferredoxin + 8 H+ <=> Enzyme N6-(dihydrolipoyl)lysine + [Fe-S] cluster scaffold protein + 2 Hydrogen sulfide + 4 Fe2+ + 2 L-Methionine + 2 5'-Deoxyadenosine + 2 Oxidized [2Fe-2S] ferredoxin (R12423, EC 2.8.1.8). Catalysed by lipoyl synthase: Las.
3. From the substrate of step 1: Octanoyl-[acp] <=> [Glycine cleavage system H]-N6-octanoyl-L-lysine. Reaction R12428 (Lipt2), as in step 1 of module M00883.
4. [Glycine cleavage system H]-N6-octanoyl-L-lysine <=> Dihydrolipoylprotein. Reaction R12424 (Las), as in step 2 of module M00883.

[Ornithine-ammonia cycle (module M00978, partly present)]
1. Ammonia <=> L-Glutamine. ATP + L-Glutamate + Ammonia <=> ADP + Orthophosphate + L-Glutamine (R00253, EC 6.3.1.2). Catalysed by glutamine synthetase: Gs2 (105255968).
2. L-Glutamine <=> Carbamoyl phosphate. Reaction R00575 (rudimentary), as in step 1 of module M00051.
3. Carbamoyl phosphate <=> L-Citrulline. Reaction R01398. No gene is listed for this step.
4. L-Citrulline <=> N-(L-Arginino)succinate. ATP + L-Citrulline + L-Aspartate <=> AMP + Diphosphate + N-(L-Arginino)succinate (R01954, EC 6.3.4.5). Catalysed by argininosuccinate synthase: Ass (105250087).
5. N-(L-Arginino)succinate <=> L-Arginine. N-(L-Arginino)succinate <=> Fumarate + L-Arginine (R01086, EC 4.3.2.1). Catalysed by argininosuccinate lyase: Argl (105259100).
6. L-Arginine <=> CO2 + Ammonia. Reaction R13308. No gene is listed for this step.

[Inositol phosphate metabolism, Ins(1,3,4,5)P4 => Ins(1,3,4)P3 => myo-inositol (module M00131, partly present)]
1. 1D-myo-Inositol 1,3,4,5-tetrakisphosphate <=> 1D-myo-Inositol 1,3,4-trisphosphate. 1D-myo-Inositol 1,3,4,5-tetrakisphosphate + H2O <=> 1D-myo-Inositol 1,3,4-trisphosphate + Orthophosphate (R03430, EC 3.1.3.56). Catalysed by inositol polyphosphate 5-phosphatase INPP5A: 5PtaseI (105247881); inositol polyphosphate 5-phosphatase INPP5J/K: 105255446.
2. 1D-myo-Inositol 1,3,4-trisphosphate <=> D-myo-Inositol 3,4-bisphosphate. 1D-myo-Inositol 1,3,4-trisphosphate + H2O <=> D-myo-Inositol 3,4-bisphosphate + Orthophosphate (R03427, EC 3.1.3.57). Catalysed by inositol polyphosphate 1-phosphatase: Ipp (105257301).
3. D-myo-Inositol 3,4-bisphosphate <=> 1D-myo-Inositol 3-phosphate. Reaction R04372. No gene is listed for this step.
4. 1D-myo-Inositol 3-phosphate <=> myo-Inositol. 1D-myo-Inositol 3-phosphate + H2O <=> myo-Inositol + Orthophosphate (R01187, EC 3.1.3.25). Catalysed by myo-inositol-1(or 4)-monophosphatase: 105251809, 105251810, 105251811, 105254887.

[Catecholamine biosynthesis, tyrosine => dopamine => noradrenaline => adrenaline (module M00042, partly present)]
1. L-Tyrosine <=> 3,4-Dihydroxy-L-phenylalanine. Tetrahydrobiopterin + L-Tyrosine + Oxygen <=> 3,4-Dihydroxy-L-phenylalanine + Dihydrobiopterin + H2O (R01815, EC 1.14.16.2). Catalysed by tyrosine 3-monooxygenase: ple (105248912).
2. 3,4-Dihydroxy-L-phenylalanine <=> Dopamine. 3,4-Dihydroxy-L-phenylalanine <=> Dopamine + CO2 (R02080, EC 4.1.1.28). Catalysed by aromatic-L-amino-acid/L-tryptophan decarboxylase: 105254413, 105254416.
3. Dopamine <=> L-Noradrenaline. Dopamine + 2 Ascorbate + Oxygen <=> L-Noradrenaline + 2 Monodehydroascorbate + H2O (R02535, EC 1.14.17.1). Catalysed by dopamine beta-monooxygenase: Tbh (105258572).
4. L-Noradrenaline <=> L-Adrenaline. Reaction R02533. No gene is listed for this step.

[Dermatan sulfate degradation (module M00076, partly present)]
1. Dermatan sulfate <=> (GalNAc)2 (GlcA)1 (LIdoA)1 (S)3. Reaction R07820. No gene is listed for this step.
2. (GalNAc)2 (GlcA)1 (LIdoA)1 (S)3 <=> (GalNAc)2 (GlcA)1 (LIdoA)1 (S)2. G13041 + H2O <=> G13042 + Sulfate (R07821, EC 3.1.6.13). Catalysed by iduronate 2-sulfatase: Ids.
3. (GalNAc)2 (GlcA)1 (LIdoA)1 (S)2 <=> (GalNAc)2 (GlcA)1 (S)2. Reaction R07822. No gene is listed for this step.
4. (GalNAc)2 (GlcA)1 (S)2 <=> (GalNAc)2 (GlcA)1 (S)1. G12336 + H2O <=> G13043 + Sulfate (R07823, EC 3.1.6.12). Catalysed by arylsulfatase B: 105257710, 105259242, 105259243, 105259244.
5. (GalNAc)2 (GlcA)1 (S)1 <=> DWA-2. G13043 + H2O <=> DWA-2 + N-Acetylgalactosamine (R07824, EC 3.2.1.35). Catalysed by hyaluronoglucosaminidase: 105251112.

[Glycosaminoglycan biosynthesis, chondroitin sulfate backbone (module M00058, partly present)]
1. (Gal)2 (GlcA)1 (Xyl)1 (Ser)1 <=> (Gal)2 (GalNAc)1 (GlcA)1 (Xyl)1 (Ser)1. Reaction R05929. No gene is listed for this step.
2. (Gal)2 (GalNAc)1 (GlcA)1 (Xyl)1 (Ser)1 <=> (Gal)2 (GalNAc)1 (GlcA)2 (Xyl)1 (Ser)1. UDP-D-glucuronate + G00158 <=> UDP + G00159 (R05931, EC 2.4.1.226). Catalysed by chondroitin polymerizing factor: Chpf (105250230); chondroitin sulfate synthase: Chsy (105249534).
3. (Gal)2 (GalNAc)1 (GlcA)2 (Xyl)1 (Ser)1 <=> (Gal)2 (GalNAc)2 (GlcA)2 (Xyl)1 (Ser)1. UDP-N-acetyl-D-galactosamine + G00159 <=> UDP + G00160 (R05932, EC 2.4.1.175). Catalysed by chondroitin polymerizing factor: Chpf; chondroitin sulfate synthase: Chsy.

[Melatonin biosynthesis, animals, tryptophan => serotonin => melatonin (module M00037, partly present)]
1. L-Tryptophan <=> 5-Hydroxy-L-tryptophan. Tetrahydrobiopterin + L-Tryptophan + Oxygen <=> 5-Hydroxy-L-tryptophan + Dihydrobiopterin + H2O (R01814, EC 1.14.16.4). Catalysed by tryptophan 5-monooxygenase: Trhn (105251016).
2. 5-Hydroxy-L-tryptophan <=> Serotonin. 5-Hydroxy-L-tryptophan <=> Serotonin + CO2 (R02701, EC 4.1.1.28). Catalysed by aromatic-L-amino-acid/L-tryptophan decarboxylase: 105254413, 105254416.
3. Serotonin <=> N-Acetylserotonin. Reaction R02911. No gene is listed for this step.
4. N-Acetylserotonin <=> Melatonin. Reaction R03130. No gene is listed for this step.

[Sulfoglycolipids biosynthesis, ceramide/1-alkyl-2-acylglycerol => sulfatide/seminolipid (module M00067, partly present)]
1. N-Acylsphingosine <=> Galactosylceramide. UDP-alpha-D-galactose + N-Acylsphingosine <=> UDP + Galactosylceramide (R01500, EC 2.4.1.47). Catalysed by ceramide galactosyltransferase: Ugt50B3 (105255889).
2. Galactosylceramide <=> Sulfatide. Reaction R04017. No gene is listed for this step.
3. New starting compound: 1-Alkyl-2-acylglycerol <=> Galactosyl-1-alkyl-2-acylglycerol. 1-Alkyl-2-acylglycerol + UDP-alpha-D-galactose <=> Galactosyl-1-alkyl-2-acylglycerol + UDP (R10804, EC 2.4.1.47). Catalysed by ceramide galactosyltransferase: Ugt50B3.
4. Galactosyl-1-alkyl-2-acylglycerol <=> Seminolipid. Reaction R10805. No gene is listed for this step.

[Phosphatidylethanolamine (PE) biosynthesis, PA => PS => PE (module M00093, partly present)]
1. Phosphatidate <=> CDP-diacylglycerol. CTP + Phosphatidate <=> Diphosphate + CDP-diacylglycerol (R01799, EC 2.7.7.41). Catalysed by phosphatidate cytidylyltransferase: Cds (105252058).
2. CDP-diacylglycerol <=> Phosphatidylserine. Reaction R01800. No gene is listed for this step.
3. Phosphatidylserine <=> Phosphatidylethanolamine. Phosphatidylserine <=> Phosphatidylethanolamine + CO2 (R02055, EC 4.1.1.65). Catalysed by phosphatidylserine decarboxylase: Pisd (105252958).

[Further reactions]
(25R)-3alpha,7alpha,12alpha-Trihydroxy-5beta-cholestan-26-oyl-CoA <=> (25S)-3alpha,7alpha,12alpha-Trihydroxy-5beta-cholestan-26-oyl-CoA (R08734, EC 5.1.99.4). Catalysed by alpha-methylacyl-CoA racemase: Amacr (105257260).
(25R)-3alpha,7alpha-Dihydroxy-5beta-cholestanoyl-CoA <=> (25S)-3alpha,7alpha-Dihydroxy-5beta-cholestanoyl-CoA (R08739, EC 5.1.99.4). Catalysed by alpha-methylacyl-CoA racemase: Amacr.
4,4-Dimethyl-5alpha-cholesta-8,14,24-trien-3beta-ol <=> 14-Demethyllanosterol. 14-Demethyllanosterol + NADP+ <=> 4,4-Dimethyl-5alpha-cholesta-8,14,24-trien-3beta-ol + NADPH + H+ (R05639, EC 1.3.1.70). Catalysed by Delta14-sterol reductase (lamin-B receptor): LBR (105255938).
OPC8-CoA <=> trans-2-Enoyl-OPC8-CoA. OPC8-CoA + FAD <=> trans-2-Enoyl-OPC8-CoA + FADH2 (R07888, EC 1.3.3.6). Catalysed by acyl-CoA oxidase: 105249948, 105256662, 105259108.
OPC6-CoA <=> trans-2-Enoyl-OPC6-CoA. OPC6-CoA + FAD <=> trans-2-Enoyl-OPC6-CoA + FADH2 (R07892, EC 1.3.3.6). Catalysed by acyl-CoA oxidase: 105249948, 105256662, 105259108.
OPC4-CoA <=> trans-2-Enoyl-OPC4-CoA. OPC4-CoA + FAD <=> trans-2-Enoyl-OPC4-CoA + FADH2 (R07896, EC 1.3.3.6). Catalysed by acyl-CoA oxidase: 105249948, 105256662, 105259108.
4-Coumarate <=> p-Coumaroyl-CoA. ATP + 4-Coumarate + CoA <=> AMP + Diphosphate + p-Coumaroyl-CoA (R01616, EC 6.2.1.12). Catalysed by 4-coumarate--CoA ligase: 105250079, 105253090, 105254893, 105256579, 105257365, 105258825, 105259368, 105259375, 112637165, 112637171.
Pyruvate <=> Oxaloacetate. ATP + Pyruvate + HCO3- <=> ADP + Orthophosphate + Oxaloacetate (R00344, EC 6.4.1.1). Catalysed by pyruvate carboxylase: PCB (105256789).
Citrate <=> Acetyl-CoA. ATP + Citrate + CoA <=> ADP + Orthophosphate + Acetyl-CoA + Oxaloacetate (R00352, EC 2.3.3.8). Catalysed by ATP citrate (pro-S)-lyase: ATPCL (105250699).
2-Oxoglutarate <=> L-Glutamate. L-Glutamate + NADP+ + H2O <=> 2-Oxoglutarate + Ammonia + NADPH + H+ (R00248, EC 1.4.1.3). Catalysed by glutamate dehydrogenase (NAD(P)+): Gdh (105249051).
D-Erythrose 4-phosphate + Glycerone phosphate <=> Sedoheptulose 1,7-bisphosphate. Sedoheptulose 1,7-bisphosphate <=> Glycerone phosphate + D-Erythrose 4-phosphate (R01829, EC 4.1.2.13). Catalysed by fructose-bisphosphate aldolase, class I: 105249639, Ald1.
3-Methyl-2-oxobutanoic acid <=> L-Valine. L-Valine + 2-Oxoglutarate <=> 3-Methyl-2-oxobutanoic acid + L-Glutamate (R01214, EC 2.6.1.42). Catalysed by branched-chain amino acid aminotransferase: Bcat.
(S)-3-Methyl-2-oxopentanoic acid <=> L-Isoleucine. L-Isoleucine + 2-Oxoglutarate <=> (S)-3-Methyl-2-oxopentanoic acid + L-Glutamate (R02199, EC 2.6.1.42). Catalysed by branched-chain amino acid aminotransferase: Bcat.
Dolichyl phosphate D-mannose + [Protein]-L-serine <=> (Man)1 (Ser/Thr)1. Dolichyl phosphate D-mannose + [Protein]-L-serine <=> Dolichyl phosphate + G13027 (R07620, EC 2.4.1.109). Catalysed by dolichyl-phosphate-mannose-protein mannosyltransferase: rt (105249463), twisted (105252651).
(GalNAc)1 (GlcNAc)1 (Man)1 (Rib-ol)1 (P)2 (Ser/Thr)1 <=> (GalNAc)1 (GlcNAc)1 (Man)1 (Rib-ol)2 (P)3 (Ser/Thr)1. G13093 + CDP-ribitol <=> G13094 + CMP (R12295, EC 2.7.8.-). Catalysed by fukutin-related protein: 105258399.
(GalNAc)1 (GlcNAc)1 (Man)1 (Rib-ol)2 (Xyl)1 (P)3 (Ser/Thr)1 <=> (GalNAc)1 (GlcA)1 (GlcNAc)1 (Man)1 (Rib-ol)2 (Xyl)1 (P)3 (Ser/Thr)1. G13095 + UDP-D-glucuronate <=> G13096 + UDP (R12296, EC 2.4.1.-). Catalysed by beta-1,4-glucuronyltransferase 1: 105251261, 105254157, 105257574.
(GalNAc)1 (GlcA)1 (GlcNAc)1 (Man)1 (Rib-ol)2 (Xyl)1 (P)3 (Ser/Thr)1 <=> (GalNAc)1 (GlcA)1 (GlcNAc)1 (Man)1 (Rib-ol)2 (Xyl)2 (P)3 (Ser/Thr)1. G13096 + UDP-D-xylose <=> G13097 + UDP (R12297, EC 2.4.2.-). Catalysed by glycosyltransferase-like protein LARGE: 105254458.
(GalNAc)1 (GlcA)1 (GlcNAc)1 (Man)1 (Rib-ol)2 (Xyl)2 (P)3 (Ser/Thr)1 <=> (GalNAc)1 (GlcA)2 (GlcNAc)1 (Man)1 (Rib-ol)2 (Xyl)2 (P)3 (Ser/Thr)1. G13097 + UDP-D-glucuronate <=> G13098 + UDP (R12298, EC 2.4.1.-). Catalysed by glycosyltransferase-like protein LARGE: 105254458.
D-Glycerate <=> 2-Phospho-D-glycerate. D-Glycerate + ATP <=> 2-Phospho-D-glycerate + ADP (R08572, EC 2.7.1.165). Catalysed by glycerate 2-kinase: 105251991, 105256272.
Malonyl-[acp] methyl ester <=> 3-Ketoglutaryl-[acp] methyl ester. Malonyl-[acp] methyl ester + Malonyl-[acyl-carrier protein] <=> 3-Ketoglutaryl-[acp] methyl ester + CO2 + Acyl-carrier protein (R10115, EC 2.3.1.179). Catalysed by 3-oxoacyl-[acyl-carrier-protein] synthase II: 105255441, 105259556, 112638076, 112638626, 112638687, 112639846.
Glutaryl-[acp] methyl ester <=> 3-Ketopimeloyl-[acp] methyl ester. Glutaryl-[acp] methyl ester + Malonyl-[acyl-carrier protein] <=> 3-Ketopimeloyl-[acp] methyl ester + CO2 + Acyl-carrier protein (R10119, EC 2.3.1.179). Catalysed by 3-oxoacyl-[acyl-carrier-protein] synthase II: 105255441, 105259556, 112638076, 112638626, 112638687, 112639846.
Uridine <=> alpha-D-Ribose 1-phosphate. Uridine + Orthophosphate <=> Uracil + alpha-D-Ribose 1-phosphate (R01876, EC 2.4.2.3). Catalysed by uridine phosphorylase: 105252107.
Riboflavin <=> FMN. ATP + Riboflavin <=> ADP + FMN (R00549, EC 2.7.1.26). Catalysed by riboflavin kinase: Rfk (105249972).
FMN <=> FAD. ATP + FMN <=> Diphosphate + FAD (R00161, EC 2.7.7.2). Catalysed by FAD synthetase: 105259033, 105259296.
5-Methoxy-2-methyl-3-(all-trans-polyprenyl)benzene-1,4-diol <=> 3-Demethylubiquinol. 5-Methoxy-2-methyl-3-(all-trans-polyprenyl)benzene-1,4-diol + Reduced acceptor + Oxygen <=> 3-Demethylubiquinol + Acceptor + H2O (R12067, EC 1.14.99.60). Catalysed by 3-demethoxyubiquinol 3-hydroxylase: Coq7.
L-Cystathionine <=> L-Homocysteine. L-Cystathionine + H2O <=> L-Homocysteine + Ammonia + Pyruvate (R01286, EC 4.4.1.13). Catalysed by kynurenine---oxoglutarate transaminase / cysteine-S-conjugate beta-lyase / glutamine---phenylpyruvate transaminase: 105252539, 112638491.
Cob(II)yrinate a,c diamide <=> Adenosyl cobyrinate a,c diamide. 2 ATP + 2 Cob(II)yrinate a,c diamide + [Reduced NADPH---hemoprotein reductase] <=> 2 Triphosphate + 2 Adenosyl cobyrinate a,c diamide + [Oxidized NADPH---hemoprotein reductase] (R12184, EC 2.5.1.17). Catalysed by cob(I)alamin adenosyltransferase: 105256124.
5-Carboxy-2-pentenoyl-CoA <=> (3S)-3-Hydroxyadipyl-CoA. 5-Carboxy-2-pentenoyl-CoA + H2O <=> (3S)-3-Hydroxyadipyl-CoA (R06942, EC 4.2.1.17). Catalysed by enoyl-CoA hydratase: Echs1; enoyl-CoA hydratase / long-chain 3-hydroxyacyl-CoA dehydrogenase: Mtpalpha.
D-Fructose 6-phosphate <=> D-Mannose 6-phosphate. D-Mannose 6-phosphate <=> D-Fructose 6-phosphate (R00772, EC 5.3.1.8). Catalysed by mannose-6-phosphate isomerase: Mpi (105255302).
Oxaloacetate <=> L-Aspartate. L-Aspartate + 2-Oxoglutarate <=> Oxaloacetate + L-Glutamate (R00355, EC 2.6.1.1). Catalysed by aspartate aminotransferase, cytoplasmic: Got1; aspartate aminotransferase, mitochondrial: Got2.
Pyruvate <=> L-Alanine. L-Alanine + 2-Oxoglutarate <=> Pyruvate + L-Glutamate (R00258, EC 2.6.1.2). Catalysed by alanine transaminase: 105253797.
Glycine <=> 5-Aminolevulinate. Succinyl-CoA + Glycine <=> 5-Aminolevulinate + CoA + CO2 (R00830, EC 2.3.1.37). Catalysed by 5-aminolevulinate synthase: Alas (105253644).
7,8-Dihydroneopterin 3'-triphosphate <=> 6-Carboxy-5,6,7,8-tetrahydropterin. 7,8-Dihydroneopterin 3'-triphosphate + H2O <=> 6-Carboxy-5,6,7,8-tetrahydropterin + Acetaldehyde + Triphosphate (R09959, EC 4.1.2.50). Catalysed by 6-pyruvoyltetrahydropterin/6-carboxytetrahydropterin synthase: purple.
Acetate <=> Acetyl-CoA. ATP + Acetate + CoA <=> AMP + Diphosphate + Acetyl-CoA (R00235, EC 6.2.1.1). Catalysed by acetyl-CoA synthetase: AcCoAS (105254905).
2-Oxo-3-hydroxy-4-phosphobutanoate <=> O-Phospho-4-hydroxy-L-threonine. O-Phospho-4-hydroxy-L-threonine + 2-Oxoglutarate <=> 2-Oxo-3-hydroxy-4-phosphobutanoate + L-Glutamate (R05085, EC 2.6.1.52). Catalysed by phosphoserine aminotransferase: 105253005.
Pyridoxine phosphate <=> Pyridoxal phosphate. Pyridoxine phosphate + Oxygen <=> Hydrogen peroxide + Pyridoxal phosphate (R00278, EC 1.4.3.5). Catalysed by pyridoxamine 5'-phosphate oxidase: 105252726.
Thiamin monophosphate <=> Thiamine. Thiamin monophosphate + H2O <=> Thiamine + Orthophosphate (R02135, EC 3.1.3.1, 3.1.3.2). Catalysed by alkaline phosphatase: Alp12, 105250436, 105254371; low molecular weight phosphotyrosine protein phosphatase: 105257850, 105257851.
Thiamine <=> Thiamin diphosphate. ATP + Thiamine <=> AMP + Thiamin diphosphate (R00619, EC 2.7.6.2). Catalysed by thiamine pyrophosphokinase: 109610170.
L-Tryptophan <=> Tryptamine. L-Tryptophan <=> Tryptamine + CO2 (R00685, EC 4.1.1.105, 4.1.1.28). Catalysed by aromatic-L-amino-acid/L-tryptophan decarboxylase: 105254413, 105254416.
[Protein]-L-serine + UDP-N-acetyl-D-galactosamine <=> Tn antigen. UDP-N-acetyl-D-galactosamine + [Protein]-L-serine <=> UDP + Tn antigen (R05907, EC 2.4.1.41). Catalysed by polypeptide N-acetylgalactosaminyltransferase: Pgant35A (105248096), Pgant2 (105249375), Pgant5 (105253732), 105254604, Pgant9 (105255483), Pgant7 (105257005).
Tn antigen <=> Thomsen-Friedenreich antigen. UDP-D-galactose + Tn antigen <=> UDP + Thomsen-Friedenreich antigen (R05908, EC 2.4.1.122). Catalysed by glycoprotein-N-acetylgalactosamine 3-beta-galactosyltransferase: 105256605, C1GalTA (105258145).
L-Cystathionine <=> L-Cysteine. L-Cystathionine + H2O <=> L-Cysteine + Ammonia + 2-Oxobutanoate (R01001, EC 4.4.1.1). Catalysed by cystathionine gamma-lyase: Cth (105249344), 105256273.
N-Acetylneuraminate 9-phosphate <=> N-Acetylneuraminate. N-Acetylneuraminate 9-phosphate + H2O <=> N-Acetylneuraminate + Orthophosphate (R01805, EC 3.1.3.29). Catalysed by N-acylneuraminate-9-phosphatase: 105257744.
L-Tyrosine <=> Tyramine. L-Tyrosine <=> Tyramine + CO2 (R00736, EC 4.1.1.28). Catalysed by aromatic-L-amino-acid/L-tryptophan decarboxylase: 105254413, 105254416.
(2R)-3-Sulfolactate <=> 3-Sulfopyruvate. (2R)-3-Sulfolactate + NAD+ <=> 3-Sulfopyruvate + NADH + H+ (R07136, EC 1.1.1.37). Catalysed by malate dehydrogenase: Mdh1; malate dehydrogenase: Mdh2.
N-Acetylornithine <=> L-Ornithine. N-Acetylornithine + H2O <=> Acetate + L-Ornithine (R00669, EC 3.5.1.14). Catalysed by aminoacylase: 105252213, 105254159, 109610062.
L-Aspartate <=> beta-Alanine. L-Aspartate <=> beta-Alanine + CO2 (R00489, EC 4.1.1.11, 4.1.1.15). Catalysed by glutamate decarboxylase: Gad1; sulfinoalanine decarboxylase / aspartate 1-decarboxylase: black (105253686), 105256498.
Acetoacetate <=> (R)-3-Hydroxybutanoate. (R)-3-Hydroxybutanoate + NAD+ <=> Acetoacetate + NADH + H+ (R01361, EC 1.1.1.30). Catalysed by 3-hydroxybutyrate dehydrogenase: 105259248.
Spermine <=> 3-Aminopropanal. Spermine + Oxygen + H2O <=> Spermidine + 3-Aminopropanal + Hydrogen peroxide (R09076, EC 1.5.3.16). Catalysed by spermine oxidase: 105249296, 105249609, 105253095.
3-Aminopropanal <=> beta-Alanine. 3-Aminopropanal + NAD+ + H2O <=> beta-Alanine + NADH + H+ (R00904, EC 1.2.1.3). Catalysed by aldehyde dehydrogenase (NAD+): Aldh, 105252397; aldehyde dehydrogenase family 7 member A1: Aldh7A1.
N-Acetyl-alpha-D-galactosamine 1-phosphate <=> UDP-N-acetyl-D-galactosamine. UTP + N-Acetyl-alpha-D-galactosamine 1-phosphate <=> Diphosphate + UDP-N-acetyl-D-galactosamine (R10183, EC 2.7.7.83). Catalysed by UDP-N-acetylglucosamine/UDP-N-acetylgalactosamine diphosphorylase: mmy.
Androstenedione <=> Testosterone. Testosterone + NAD+ <=> Androstenedione + NADH + H+ (R01836, EC 1.1.1.239). Catalysed by 17beta-estradiol 17-dehydrogenase / 3alpha(17beta)-hydroxysteroid dehydrogenase (NAD+) / 3-oxoacyl-[acyl-carrier protein] reductase alpha subunit: 105250631, 105253158, 105253416, 105253424, 105253428, 105253434, 105253522, 105253528, 105259480, 105259485, 105259506, 109610597, 112638186.
Testosterone <=> Dihydrotestosterone. Dihydrotestosterone + NADP+ <=> Testosterone + NADPH + H+ (R02497, EC 1.3.1.22). Catalysed by 3-oxo-5-alpha-steroid 4-dehydrogenase 3 / polyprenol reductase: 105257288.
N4-Acetylaminobutanal <=> 4-Acetamidobutanoate. N4-Acetylaminobutanal + NAD+ + H2O <=> 4-Acetamidobutanoate + NADH + H+ (R05050, EC 1.2.1.3). Catalysed by aldehyde dehydrogenase (NAD+): Aldh, 105252397; aldehyde dehydrogenase family 7 member A1: Aldh7A1.
(S)-Malate <=> Pyruvate + CO2. (S)-Malate + NADP+ <=> Pyruvate + CO2 + NADPH + H+ (R00216, EC 1.1.1.40). Catalysed by malate dehydrogenase (oxaloacetate-decarboxylating)(NADP+): 105250396, Men (105254018).
Sulfate <=> Adenylyl sulfate. ATP + Sulfate <=> Diphosphate + Adenylyl sulfate (R00529, EC 2.7.7.4). Catalysed by 3'-phosphoadenosine 5'-phosphosulfate synthase: Papss (105248334), 105258889.
Adenylyl sulfate <=> 3'-Phosphoadenylyl sulfate. ATP + Adenylyl sulfate <=> ADP + 3'-Phosphoadenylyl sulfate (R00509, EC 2.7.1.25). Catalysed by 3'-phosphoadenosine 5'-phosphosulfate synthase: Papss, 105258889.
2,5-Dioxopentanoate <=> 2-Oxoglutarate. 2,5-Dioxopentanoate + NADP+ + H2O <=> 2-Oxoglutarate + NADPH + H+ (R00264, EC 1.2.1.3). Catalysed by aldehyde dehydrogenase (NAD+): Aldh, 105252397.
Phenylpyruvate <=> L-Phenylalanine. L-Phenylalanine + 2-Oxoglutarate <=> Phenylpyruvate + L-Glutamate (R00694, EC 2.6.1.1, 2.6.1.5). Catalysed by tyrosine aminotransferase: Tat; aspartate aminotransferase, cytoplasmic: Got1; aspartate aminotransferase, mitochondrial: Got2.
L-Glutamate 5-semialdehyde <=> L-Glutamate. L-Glutamate 5-semialdehyde + NADP+ + H2O <=> L-Glutamate + NADPH + H+ (R13148, EC 1.2.1.88). Catalysed by 1-pyrroline-5-carboxylate dehydrogenase: P5CDh1 (105250811).
Sarcosine <=> Glycine. Sarcosine + Tetrahydrofolate + Electron-transferring flavoprotein <=> Glycine + 5,10-Methylenetetrahydrofolate + Reduced electron-transferring flavoprotein (R00611, EC 1.5.8.3). Catalysed by sarcosine dehydrogenase: 105253367.
UDP-glucuronate <=> UDP-D-xylose. UDP-glucuronate <=> UDP-D-xylose + CO2 (R01384, EC 4.1.1.35). Catalysed by UDP-glucuronate decarboxylase: Uxs (105251649).
myo-Inositol <=> D-Glucuronate. myo-Inositol + Oxygen <=> D-Glucuronate + H2O (R01184, EC 1.13.99.1). Catalysed by inositol oxygenase: Miox (105255075).
N-Acetyl-D-glucosamine <=> N-Acetyl-D-glucosamine 6-phosphate. ATP + N-Acetyl-D-glucosamine <=> ADP + N-Acetyl-D-glucosamine 6-phosphate (R01201, EC 2.7.1.59). Catalysed by N-acetylglucosamine kinase: Nagk (105254702).
N-Acylsphingosine <=> Glucosylceramide. UDP-glucose + N-Acylsphingosine <=> UDP + Glucosylceramide (R01497, EC 2.4.1.80). Catalysed by ceramide glucosyltransferase: GlcT (105256622).
Betaine aldehyde <=> Betaine. Betaine aldehyde + NAD+ + H2O <=> Betaine + NADH + 2 H+ (R02565, EC 1.2.1.8). Catalysed by aldehyde dehydrogenase family 7 member A1: Aldh7A1.
Betaine aldehyde <=> Betaine. Betaine aldehyde + NADP+ + H2O <=> Betaine + NADPH + 2 H+ (R02566, EC 1.2.1.8). Catalysed by aldehyde dehydrogenase family 7 member A1: Aldh7A1.
Lactosylceramide <=> Globotriaosylceramide. UDP-D-galactose + Lactosylceramide <=> UDP + Globotriaosylceramide (R05960, EC 2.4.1.228). Catalysed by lactosylceramide 4-alpha-galactosyltransferase: 105257223, 105257248.
Lc3Cer <=> Lc4Cer. UDP-D-galactose + Lc3Cer <=> UDP + Lc4Cer (R06006, EC 2.4.1.86). Catalysed by beta-1,3-galactosyltransferase 1: 105247810.
Hexadecanoic acid <=> Palmitoyl-CoA. ATP + Hexadecanoic acid + CoA <=> AMP + Palmitoyl-CoA + Diphosphate (R01280, EC 6.2.1.3). Catalysed by long-chain-fatty-acid---CoA ligase: 105252459, Acsl (105257453); long-chain-fatty-acid---CoA ligase: bgm (105258959).
Ubiquinone + NADH + H+ => Ubiquinol + NAD+. Ubiquinone + NADH + H+ + 4 H+ <=> Ubiquinol + NAD+ + 4 H+ (R11945, EC 7.1.1.2). Catalysed by NADH-ubiquinone oxidoreductase chain 1: 109610427; NADH-ubiquinone oxidoreductase chain 4: 109610425; NADH dehydrogenase (ubiquinone) Fe-S protein 1: ND-75 (105256146); NADH dehydrogenase (ubiquinone) Fe-S protein 2: ND-49 (105249337); NADH dehydrogenase (ubiquinone) Fe-S protein 3: ND-30 (105249823); NADH dehydrogenase (ubiquinone) Fe-S protein 7: 105257514; NADH dehydrogenase (ubiquinone) Fe-S protein 8: 105250137, 112639693; NADH dehydrogenase (ubiquinone) flavoprotein 1: ND-51 (105254333); NADH dehydrogenase (ubiquinone) flavoprotein 2: ND-24 (105249132).
Ubiquinone + Succinate <=> Ubiquinol + Fumarate (R13223, EC 1.3.5.1). Catalysed by succinate dehydrogenase (ubiquinone) flavoprotein subunit: 105251968, SdhA; succinate dehydrogenase (ubiquinone) iron-sulfur subunit: SdhB, 105258310.
D-Ribose 5-phosphate <=> 5-Phospho-alpha-D-ribose 1-diphosphate. ATP + D-Ribose 5-phosphate <=> AMP + 5-Phospho-alpha-D-ribose 1-diphosphate (R01049, EC 2.7.6.1). Catalysed by ribose-phosphate pyrophosphokinase: Prps (105258381).
(Glc)3 (GlcNAc)2 (Man)9 (PP-Dol)1 + Protein asparagine <=> Dolichyl diphosphate + (Glc)3 (GlcNAc)2 (Man)9 (Asn)1. Protein asparagine + G00008 <=> Dolichyl diphosphate + G00009 (R05976, EC 2.4.99.18). Catalysed by dolichyl-diphosphooligosaccharide---protein glycosyltransferase subunit 4: 105254917; dolichyl-diphosphooligosaccharide---protein glycosyltransferase: Stt3B (105252063), Stt3A (105258983); dolichyl-diphosphooligosaccharide---protein glycosyltransferase subunit 1 (ribophorin I): Rpn1 (105249496); dolichyl-diphosphooligosaccharide---protein glycosyltransferase subunit 2 (ribophorin II): OstDelta (105259550); dolichyl-diphosphooligosaccharide---protein glycosyltransferase subunit DAD1/OST2: Dad1 (105254808); dolichyl-diphosphooligosaccharide---protein glycosyltransferase subunit DDOST/WBP1: Ost48 (105250753).
ADP + Orthophosphate <=> ATP + H2O. ATP + H2O <=> ADP + Orthophosphate (R00086, EC 3.6.1.15). Catalysed by nucleoside-triphosphatase: 105252351.
Malonyl-[acyl-carrier protein] + Hexadecanoyl-[acp] <=> 3-Oxostearoyl-[acp]. Hexadecanoyl-[acp] + Malonyl-[acyl-carrier protein] <=> 3-Oxostearoyl-[acp] + Acyl-carrier protein + CO2 (R07762, EC 2.3.1.179, 2.3.1.199). Catalysed by 3-oxoacyl-[acyl-carrier-protein] synthase II: 105255441, 105259556, 112638076, 112638626, 112638687, 112639846; elongation of very long chain fatty acids protein 6: Baldspot (105258883).
Tetradecanoyl-[acp] <=> Tetradecanoic acid. Tetradecanoyl-[acp] + H2O <=> Acyl-carrier protein + Tetradecanoic acid (R08159, EC 3.1.2.14). Catalysed by fatty acid synthase, animal type: 105247751, FASN1, 105248514, 105249037, 105249406, 105250095, 105250609, 105251211, 105254251, 105254262, 105256048, 105256223, 105256457, 105256463, 105256816, 105257505, 105258076, 105259522, 105259561, 112637545, 112637552, 112637553, 112637864, 112638128, 112638761, 112639698, 112639847.
Hexadecanoyl-[acp] <=> Hexadecanoic acid. Hexadecanoyl-[acp] + H2O <=> Acyl-carrier protein + Hexadecanoic acid (R01706, EC 2.3.1.85). Catalysed by fatty acid synthase, animal type: 105247751, FASN1, 105248514, 105249037, 105249406, 105250095, 105250609, 105251211, 105254251, 105254262, 105256048, 105256223, 105256457, 105256463, 105256816, 105257505, 105258076, 105259522, 105259561, 112637545, 112637552, 112637553, 112637864, 112638128, 112638761, 112639698, 112639847.
Hexadecanoic acid <=> Palmitoyl-CoA. Palmitoyl-CoA + H2O <=> CoA + Hexadecanoic acid (R01274, EC 3.1.2.22). Catalysed by palmitoyl-protein thioesterase: Ppt1 (105253573), Ppt2 (105257229).
Palmitoyl-CoA + Retinol <=> CoA + Retinyl palmitate (R02367, EC 2.3.1.76). Catalysed by diacylglycerol O-acyltransferase 1: mdy.
Retinol <=> Retinal. Retinol + NAD+ <=> Retinal + NADH + H+ (R02124, EC 1.1.1.1, 1.1.1.105). Catalysed by S-(hydroxymethyl)glutathione dehydrogenase / alcohol dehydrogenase: Fdh (105255139); all-trans-retinol dehydrogenase (NAD+): firl (105248667), 105251487, 105251488, 105251489, 105253640, 105256276, 105259009, 105259010, 112639353, 112639883.
Links Retinol and Retinyl ester. Acyl-CoA + Retinol <=> CoA + Retinyl ester (R02366, EC 2.3.1.76). Catalysed by diacylglycerol O-acyltransferase 1: mdy.
11-cis-Retinol <=> 11-cis-Retinyl palmitate. Palmitoyl-CoA + 11-cis-Retinol <=> CoA + 11-cis-Retinyl palmitate (R08381, EC 2.3.1.76). Catalysed by diacylglycerol O-acyltransferase 1: mdy.
Retinol <=> Retinal. Retinol + NADP+ <=> Retinal + NADPH + H+ (R08379, EC 1.1.1.300). Catalysed by dehydrogenase/reductase SDR family member 4: 105249294, 105249295, 112637050; retinol dehydrogenase 12: 105251191, 105253341, 105253342, 105253344, 105253345, 105255489, 105255507, 105255508, 105255509.
CoA <=> Acyl-carrier protein. CoA + Apo-[acyl-carrier protein] <=> Adenosine 3',5'-bisphosphate + Acyl-carrier protein (R01625, EC 2.7.8.-). Catalysed by 4'-phosphopantetheinyl transferase: 109609909.
Acetyl-CoA <=> Malonyl-CoA. Malonyl-CoA <=> Acetyl-CoA + CO2 (R00233, EC 4.1.1.9). Catalysed by malonyl-CoA decarboxylase: 105258303.
Malonyl-CoA <=> Very-long-chain 3-oxoacyl-CoA. Very-long-chain acyl-CoA + Malonyl-CoA <=> Very-long-chain 3-oxoacyl-CoA + CO2 + CoA (R10825, EC 2.3.1.199). Catalysed by elongation of very long chain fatty acids protein 6: Baldspot; elongation of very long chain fatty acids protein 1: 112639432; elongation of very long chain fatty acids protein 4: 105253415, 105257376, 112639251; elongation of very long chain fatty acids protein 7: 105252028, 105255192, 105257385, 105258625, 105258626, sit (105258629), 105258633, 105258634.
Acetoacetyl-CoA <=> Acetoacetate. Succinyl-CoA + Acetoacetate <=> Succinate + Acetoacetyl-CoA (R00410, EC 2.8.3.5). Catalysed by 3-oxoacid CoA-transferase: SCOT (105247948).
Cholesterol <=> 7-Dehydrocholesterol. Cholesterol + Oxygen + NADH + H+ <=> 7-Dehydrocholesterol + NAD+ + 2 H2O (R11007, EC 1.14.19.21). Catalysed by cholesterol 7-desaturase: nvd (105251516).
Cholesterol <=> 7-Dehydrocholesterol. Cholesterol + Oxygen + NADPH + H+ <=> 7-Dehydrocholesterol + NADP+ + 2 H2O (R11008, EC 1.14.19.21). Catalysed by cholesterol 7-desaturase: nvd.
Carnosine <=> beta-Alanyl-N(pi)-methyl-L-histidine. S-Adenosyl-L-methionine + Carnosine <=> S-Adenosyl-L-homocysteine + beta-Alanyl-N(pi)-methyl-L-histidine (R02144, EC 2.1.1.22). Catalysed by carnosine N-methyltransferase: 105256888.
beta-Alanine <=> Carnosine. Carnosine + H2O <=> beta-Alanine + L-Histidine (R01166, EC 3.4.13.18). Catalysed by cytosolic nonspecific dipeptidase: Cndp2 (105259365).
3-Oxopropanoate <=> beta-Alanine. beta-Alanine + 2-Oxoglutarate <=> 3-Oxopropanoate + L-Glutamate (R00908, EC 2.6.1.19). Catalysed by 4-aminobutyrate aminotransferase / (S)-3-amino-2-methylpropionate transaminase: 105251346, 105251348.
Propanoyl-CoA <=> 2-Methylacetoacetyl-CoA. Propanoyl-CoA + Acetyl-CoA <=> CoA + 2-Methylacetoacetyl-CoA (R00927, EC 2.3.1.16). Catalysed by acetyl-CoA acyltransferase 2: yip2; acetyl-CoA acyltransferase: Mtpbeta.
